Pyrimidine catabolism in Lachnoclostridium nov ERR171273
Subsystem of AGORA2 Lachnoclostridium nov ERR171273, a genome-scale metabolic model of Lachnoclostridium nov ERR171273, version 2.01. It holds 9 reactions and 8 genes.
Reactions are grouped by the subsystem they have in other AGORA2 strains.

- Cytidine + H2O + H+ => Ammonium + Uridine in the cytoplasm. Cytidine Deaminase (EC 3.5.4.5), encoded by ERR171273.contigs.RAST.CDS.1173.
- phosphate + Uridine <=> alpha-D-Ribose 1-phosphate + uracil in the cytoplasm. Pyrimidine-Nucleoside Phosphorylase (Uracil) (EC 2.4.2.2, 2.4.2.3), encoded by ERR171273.contigs.RAST.CDS.643 or ERR171273.contigs.RAST.CDS.1170.
- dCMP + H2O + H+ <=> dUMP + Ammonium in the cytoplasm. DCMP Deaminase (EC 3.5.4.12), encoded by ERR171273.contigs.RAST.CDS.681.
- dUMP + H2O => Deoxyuridine + phosphate in the cytoplasm. 5-Nucleotidase (dUMP) (EC 3.1.3.5, 3.1.3.89), encoded by ERR171273.contigs.RAST.CDS.1256.
- Deoxycytidine + H2O + H+ => Deoxyuridine + Ammonium in the cytoplasm. Deoxycytidine Deaminase (EC 3.5.4.5), encoded by ERR171273.contigs.RAST.CDS.1173.
- 5,6-dihydrouracil + H2O => N-carbamoyl-beta-alaninate + H+ in the cytoplasm. Dihydropyrimidinase (5, 6-Dihydrouracil) (EC 3.5.2.2), encoded by ERR171273.contigs.RAST.CDS.591.
- 5,6-dihydrothymine + H2O => 3-Ureidoisobutyrate + H+ in the cytoplasm. Dihydropyrimidinase (Dihydrothymine) (EC 3.5.2.2), encoded by ERR171273.contigs.RAST.CDS.591.
- dUTP + H2O => dUMP + H+ + Diphosphate in the cytoplasm. DUTP Diphosphatase (EC 3.6.1.-, 3.6.1.23, 3.6.1.9), encoded by ERR171273.contigs.RAST.CDS.2417.
- H2O + P1,P4-Bis(5-uridyl) tetraphosphate; UppppU <=> 2 H+ + UMP + UTP in the cytoplasm. P1,P4-Bis(5-nucleosyl)-tetraphosphate nucleotidohydrolase (EC 3.6.1.17), encoded by ERR171273.contigs.RAST.CDS.3004.